Cardiolipin Biosynthesis CL(12:0/i-14:0/i-24:0/25:0) (SMP0193877)

Organism: Homo sapiens
Category: Metabolite Pathway / Metabolic

Description:
Cardiolipin (CL) is an important component of the inner mitochondrial membrane where it constitutes about 20% of the total lipid composition. It is essential for the optimal function of numerous enzymes that are involved in mitochondrial energy metabolism (Wikipedia). Cardiolipin biosynthesis occurs mainly in the mitochondria, but there also exists an alternative synthesis route for CDP-diacylglycerol that takes place in the endoplasmic reticulum. This second route may supplement this pathway. All membrane-localized enzymes are coloured dark green in the image. First, dihydroxyacetone phosphate (or glycerone phosphate) from glycolysis is used by the cytosolic enzyme glycerol-3-phosphate dehydrogenase [NAD(+)] to synthesize sn-glycerol 3-phosphate. Second, the mitochondrial outer membrane enzyme glycerol-3-phosphate acyltransferase esterifies an acyl-group to the sn-1 position of sn-glycerol 3-phosphate to form 1-acyl-sn-glycerol 3-phosphate (lysophosphatidic acid or LPA). Third, the enzyme 1-acyl-sn-glycerol-3-phosphate acyltransferase converts LPA into phosphatidic acid (PA or 1,2-diacyl-sn-glycerol 3-phosphate) by esterifying an acyl-group to the sn-2 position of the glycerol backbone. PA is then transferred to the inner mitochondrial membrane to continue cardiolipin synthesis. Fourth, magnesium-dependent phosphatidate cytidylyltransferase catalyzes the conversion of PA into CDP-diacylglycerol. Fifth, CDP-diacylglycerol--glycerol-3-phosphate 3-phosphatidyltransferase synthesizes phosphatidylglycerophosphate (PGP). Sixth, phosphatidylglycerophosphatase and protein-tyrosine phosphatase dephosphorylates PGP to form phosphatidylglycerol (PG). Last, cardiolipin synthase catalyzes the synthesis of cardiolipin by transferring a phosphatidyl group from a second CDP-diacylglycerol to PG. It requires a divalent metal cation cofactor.

References:
PMID 16678169, PMID 21173190, PMID 22409430, PMID 18238778, PMID 16460752, PMID 24549054, PMID 7772607, PMID 14702039, PMID 17974005